Pathway: Ascorbate and aldarate metabolism - Geobacillus sp. 12AMOR1
KEGG pathway gea00053
Organism: Geobacillus sp. 12AMOR1 (Prokaryotes > Bacteria > Bacilli > Geobacillus)
Derived from the reference map by orthology, which does not show that the pathway is active here.
Class: Metabolism > Carbohydrate metabolism

[UDP-GlcA/GalA biosynthesis, UDP-Glc => UDP-GlcA => UDP-GalA (module M00999, complete in this genome)]
(1) UDP-glucose => UDP-glucuronate. UDP-glucose + H2O + 2 NAD+ <=> UDP-glucuronate + 2 NADH + 2 H+ (R00286, EC 1.1.1.22). Catalysed by UDPglucose 6-dehydrogenase: ywqF_1 (GARCT_00815), ywqF_2 (GARCT_03271).
(2) UDP-glucuronate <=> UDP-D-galacturonate (R01385, EC 5.1.3.6). Catalysed by UDP-glucuronate 4-epimerase: GARCT_02724.

[Modules complete in this genome]
- UDP-GlcA/GalA biosynthesis, UDP-Glc => UDP-GlcA => UDP-GalA (M00999)
